One subsystem of Achromobacter xylosoxidans GCA_001038045.1 (cristalzucsd/Achromobacter_xylosoxidans), a genome-scale metabolic model of Achromobacter xylosoxidans: 92 reactions and 38 genes.
The model file names no subsystems; reactions are grouped by the subsystem or pathway that their identifiers have in BiGG, VMH, KEGG or MetaCyc, so a group may be only a fragment of its pathway.

reaction | equation | compartment | EC | gene rule | PMID
Meso-2,6-Diaminoheptanedioate transport via diffusion (extracellular to periplasm) | Meso-2,6-Diaminoheptanedioate [extracellular] ⇌ Meso-2,6-Diaminoheptanedioate [periplasm] | several | - | G_KMJ88548__46__1 [KMJ88548.1] | -
Acetate transport via diffusion (extracellular to periplasm) | Acetate [extracellular] ⇌ Acetate [periplasm] | several | - | G_KMJ90149__46__1 [KMJ90149.1] | -
L-glutamate transport via diffusion (extracellular to periplasm) | L-Glutamate [extracellular] ⇌ L-Glutamate [periplasm] | several | - | - | -
Glycine transport via diffusion (extracellular to periplasm) | Glycine [extracellular] ⇌ Glycine [periplasm] | several | - | - | -
Glycerol transport via diffusion (extracellular to periplasm) | Glycerol [extracellular] ⇌ Glycerol [periplasm] | several | - | - | -
Proton transport via diffusion (extracellular to periplasm) | H+ [extracellular] ⇌ H+ [periplasm] | several | - | - | -
H2O transport via diffusion (extracellular to periplasm) | H2O [extracellular] ⇌ H2O [periplasm] | several | - | - | -
D-galactonate transport via diffusion (extracellular to periplasm) | D-Galactonate [extracellular] ⇌ D-Galactonate [periplasm] | several | - | G_KMJ87496__46__1 [KMJ87496.1] or G_KMJ90721__46__1 [KMJ90721.1] or G_KMJ91802__46__1 [KMJ91802.1] or G_KMJ92120__46__1 [KMJ92120.1] | -
D-glucosamine transport via diffusion (extracellular to periplasm) | D-Glucosamine [extracellular] ⇌ D-Glucosamine [periplasm] | several | - | - | -
Gamma-butyrobetaine transport via diffusion (extracellular to periplasm) | Gamma-butyrobetaine [extracellular] ⇌ Gamma-butyrobetaine [periplasm] | several | - | G_KMJ90098__46__1 [KMJ90098.1] | -
L-lactate transport via diffusion (extracellular to periplasm) | L-Lactate [extracellular] ⇌ L-Lactate [periplasm] | several | - | - | -
L-histidine transport via diffusion (extracellular to periplasm) | L-Histidine [extracellular] ⇌ L-Histidine [periplasm] | several | - | G_KMJ87608__46__1 [KMJ87608.1] | -
Hexanoate transport via diffusion (extracellular to periplasm) | Hexanoate (n-C6:0) [extracellular] ⇌ Hexanoate (n-C6:0) [periplasm] | several | - | - | -
Hypoxanthine transport via diffusion (extracellular to periplasm) | Hypoxanthine [extracellular] ⇌ Hypoxanthine [periplasm] | several | - | - | -
L-isoleucine transport via diffusion (extracellular to periplasm) | L-Isoleucine [extracellular] ⇌ L-Isoleucine [periplasm] | several | - | - | -
Inositol transport via diffusion (extracellular to periplasm) | Myo-Inositol [extracellular] ⇌ Myo-Inositol [periplasm] | several | - | G_KMJ87642__46__1 [KMJ87642.1] | -
Potassium transport via diffusion (extracellular to periplasm) | Potassium [extracellular] ⇌ Potassium [periplasm] | several | - | - | -
D-gluconate transport via diffusion (extracellular to periplasm) | D-Gluconate [extracellular] ⇌ D-Gluconate [periplasm] | several | - | - | -
L-glutamine transport via diffusion (extracellular to periplasm) | L-Glutamine [extracellular] ⇌ L-Glutamine [periplasm] | several | - | - | -
Oxygen transport via diffusion (extracellular to periplasm) | O2 [extracellular] ⇌ O2 [periplasm] | several | - | - | -
L-aspartate transport via diffusion (extracellular to periplasm) | L-Aspartate [extracellular] ⇌ L-Aspartate [periplasm] | several | - | - | -
L-phenylalanine transport via diffusion (extracellular to periplasm) | L-Phenylalanine [extracellular] ⇌ L-Phenylalanine [periplasm] | several | - | - | -
Phosphate transport via diffusion (extracellular to periplasm) | Phosphate [extracellular] ⇌ Phosphate [periplasm] | several | - | - | -
L-lysine transport via diffusion (extracellular to periplasm) | L-Lysine [extracellular] ⇌ L-Lysine [periplasm] | several | - | - | -
D-fructose transport via diffusion (extracellular to periplasm) | D-Fructose [extracellular] ⇌ D-Fructose [periplasm] | several | - | - | -
Fumarate transport via diffusion (extracellular to periplasm) | Fumarate [extracellular] ⇌ Fumarate [periplasm] | several | - | - | -
Iron (II) transport via diffusion (extracellular to periplasm) | Fe2+ [extracellular] ⇌ Fe2+ [periplasm] | several | - | G_KMJ91609__46__1 [KMJ91609.1] or G_KMJ90262__46__1 [KMJ90262.1] | -
Nitrite transport via diffusion (extracellular to periplasm) | Nitrite [extracellular] ⇌ Nitrite [periplasm] | several | - | G_KMJ91419__46__1 [KMJ91419.1] or G_KMJ91418__46__1 [KMJ91418.1] | -
Pantothenate transport via diffusion (extracellular to periplasm) | (R)-Pantothenate [extracellular] ⇌ (R)-Pantothenate [periplasm] | several | - | - | -
Urea transport via diffusion (extracellular to periplasm) | Urea [extracellular] ⇌ Urea [periplasm] | several | - | - | -
L-valine transport via diffusion (extracellular to periplasm) | L-Valine [extracellular] ⇌ L-Valine [periplasm] | several | - | - | -
Phosphonate transport via diffusion (extracellular to periplasm) | Phosphonate [extracellular] ⇌ Phosphonate [periplasm] | several | - | G_KMJ91850__46__1 [KMJ91850.1] | -
L-serine transport via diffusion (extracellular to periplasm) | L-Serine [extracellular] ⇌ L-Serine [periplasm] | several | - | - | -
Nitric oxide transport via diffusion (extracellular to periplasm) | Nitric oxide [extracellular] ⇌ Nitric oxide [periplasm] | several | - | - | -
Nitrious oxide transport via diffusion (extracellular to periplasm) | Nitrous oxide [extracellular] ⇌ Nitrous oxide [periplasm] | several | - | - | -
Phenethylamine transport via diffusion (extracellular to periplasm) | Phenethylamine [extracellular] ⇌ Phenethylamine [periplasm] | several | - | - | -
Sulfite transport via diffusion (extracellular to periplasm) | Sulfite [extracellular] ⇌ Sulfite [periplasm] | several | - | G_KMJ88040__46__1 [KMJ88040.1] | -
Sulfate transport via diffusion (extracellular to periplasm) | Sulfate [extracellular] ⇌ Sulfate [periplasm] | several | - | - | -
Succinate transport via diffusion (extracellular to periplasm) | Succinate [extracellular] ⇌ Succinate [periplasm] | several | - | - | -
Citrate transport via diffusion (extracellular to periplasm) | Citrate [extracellular] ⇌ Citrate [periplasm] | several | - | G_KMJ90013__46__1 [KMJ90013.1] | -
L-methionine transport via diffusion (extracellular to periplasm) | L-Methionine [extracellular] ⇌ L-Methionine [periplasm] | several | - | - | -
Molybdate transport via diffusion (extracellular to periplasm) | Molybdate [extracellular] ⇌ Molybdate [periplasm] | several | - | G_KMJ88181__46__1 [KMJ88181.1] | -
Nickel transport via diffusion (extracellular to periplasm) | Nickel [extracellular] ⇌ Nickel [periplasm] | several | - | - | -
Nicotinic acid transport via diffusion (extracellular to periplasm) | Nicotinate [extracellular] ⇌ Nicotinate [periplasm] | several | - | - | -
Ammonia transport via diffusion (extracellular to periplasm) | Ammonium [extracellular] ⇌ Ammonium [periplasm] | several | - | - | -
Hydrogen peroxide transport via diffusion (external) | Hydrogen peroxide [extracellular] ⇌ Hydrogen peroxide [periplasm] | several | - | - | -
Adenine transport via diffusion (extracellular to periplasm) | Adenine [extracellular] ⇌ Adenine [periplasm] | several | - | G_KMJ90481__46__1 [KMJ90481.1] | -
L-alanine transport via diffusion (extracellular to periplasm) | L-Alanine [extracellular] ⇌ L-Alanine [periplasm] | several | - | - | -
L-arabinose transport via diffusion (extracellular to periplasm) | L-Arabinose [extracellular] ⇌ L-Arabinose [periplasm] | several | - | G_KMJ90294__46__1 [KMJ90294.1] | -
L-ascorbate transport via diffusion (extracellular to periplasm) | L-Ascorbate [extracellular] ⇌ L-Ascorbate [periplasm] | several | - | - | -
Butyrate transport via diffusion (extracellular to periplasm) | Butyrate (n-C4:0) [extracellular] ⇌ Butyrate (n-C4:0) [periplasm] | several | - | - | -
Iron (III) transport via diffusion (extracellular to periplasm) | Iron (Fe3+) [extracellular] ⇌ Iron (Fe3+) [periplasm] | several | - | - | -
Magnesium (Mg+2) transport via diffusion (extracellular to periplasm) | Magnesium [extracellular] ⇌ Magnesium [periplasm] | several | - | G_KMJ92329__46__1 [KMJ92329.1] | -
Zinc (Zn+2) transport via diffusion (extracellular to periplasm) | Zinc [extracellular] ⇌ Zinc [periplasm] | several | - | - | -
Cadmium (Cd+2) transport via diffusion (extracellular to periplasm) | Cadmium [extracellular] ⇌ Cadmium [periplasm] | several | - | G_KMJ90756__46__1 [KMJ90756.1] | -
CO2 transport via diffusion (extracellular to periplasm) | CO2 [extracellular] ⇌ CO2 [periplasm] | several | - | - | -
Cobalt (Co+2) transport via diffusion (extracellular to periplasm) | Co2+ [extracellular] ⇌ Co2+ [periplasm] | several | - | - | -
Cytosine transport via diffusion (extracellular to periplasm) | Cytosine [extracellular] ⇌ Cytosine [periplasm] | several | - | - | -
Xanthosine transport via diffusion (extracellular to periplasm) | Xanthosine [extracellular] ⇌ Xanthosine [periplasm] | several | - | G_KMJ92616__46__1 [KMJ92616.1] | -
L-cysteine transport via diffusion (extracellular to periplasm) | L-Cysteine [extracellular] ⇌ L-Cysteine [periplasm] | several | - | - | -
H2s transport via diffusion (extracellular to periplasm) | Hydrogen sulfide [extracellular] ⇌ Hydrogen sulfide [periplasm] | several | - | - | -
CMP transport via diffusion (extracellular to periplasm) | CMP [extracellular] ⇌ CMP [periplasm] | several | - | G_KMJ87891__46__1 [KMJ87891.1] or G_KMJ91402__46__1 [KMJ91402.1] or G_KMJ88091__46__1 [KMJ88091.1] or G_KMJ88880__46__1 [KMJ88880.1] | -
Copper (Cu+2) transport via diffusion (extracellular to periplasm) | Copper [extracellular] ⇌ Copper [periplasm] | several | - | - | -
Chloride (Cl-1) transport via diffusion (extracellular to periplasm) | Chloride [extracellular] ⇌ Chloride [periplasm] | several | - | - | -
Manganese (Mn+2) transport via diffusion (extracellular to periplasm) | Manganese [extracellular] ⇌ Manganese [periplasm] | several | - | - | -
O-Acetyl-L-serine transport via diffusion (extracellular to periplasm) | O-Acetyl-L-serine [extracellular] ⇌ O-Acetyl-L-serine [periplasm] | several | - | G_KMJ90251__46__1 [KMJ90251.1] or G_KMJ87772__46__1 [KMJ87772.1] | -
Malate transport via diffusion (extracellular to periplasm) | L-Malate [extracellular] ⇌ L-Malate [periplasm] | several | - | - | -
Thiamine transport via diffusion (extracellular to periplasm) | Thiamin [extracellular] ⇌ Thiamin [periplasm] | several | - | - | -
L-proline transport via diffusion (extracellular to periplasm) | L-Proline [extracellular] ⇌ L-Proline [periplasm] | several | - | - | -
L-asparagine transport via diffusion (extracellular to periplasm) | L-Asparagine [extracellular] ⇌ L-Asparagine [periplasm] | several | - | - | -
Calcium (Ca+2) transport via diffusion (extracellular to periplasm) | Calcium [extracellular] ⇌ Calcium [periplasm] | several | 3.6.3.8 | - | -
D-Malate transport via diffusion (extracellular to periplasm) | D-Malate [extracellular] ⇌ D-Malate [periplasm] | several | - | - | -
Methanol transport via diffusion (extracellular to periplasm) | Methanol [extracellular] ⇌ Methanol [periplasm] | several | - | - | -
Biotin transport via diffusion (extracellular to periplasm) | Biotin [extracellular] ⇌ Biotin [periplasm] | several | - | G_KMJ90934__46__1 [KMJ90934.1] | -
Pyridoxal transport via diffusion (extracellular) | Pyridoxal [extracellular] ⇌ Pyridoxal [periplasm] | several | - | - | -
Quinate transport via diffusion (extracellular to periplasm) | Quinate [extracellular] ⇌ Quinate [periplasm] | several | - | G_KMJ89820__46__1 [KMJ89820.1] | -
Nitrate transport via diffusion (extracellular to periplasm) | Nitrate [extracellular] ⇌ Nitrate [periplasm] | several | - | - | -
Allantoin transport via diffusion (extracellular to periplasm) | Allantoin [extracellular] ⇌ Allantoin [periplasm] | several | - | - | -
Ornithine transport via diffusion (extracellular to periplasm) | Ornithine [extracellular] ⇌ Ornithine [periplasm] | several | - | - | -
(S)-Propane-1,2-diol transport via diffusion (extracellular to periplasm) | (S)-Propane-1,2-diol [extracellular] ⇌ (S)-Propane-1,2-diol [periplasm] | several | - | - | -
Alpha-ketoglutarate transport via diffusion (extracellular to periplasm) | 2-Oxoglutarate [extracellular] ⇌ 2-Oxoglutarate [periplasm] | several | - | - | -
Propionate transport via diffusion | Propionate (n-C3:0) [extracellular] ⇌ Propionate (n-C3:0) [periplasm] | several | - | - | -
L-threonine transport via diffusion (extracellular to periplasm) | L-Threonine [extracellular] ⇌ L-Threonine [periplasm] | several | - | - | -
Acetoacetate transport via diffusion (extracellular to periplasm) | Acetoacetate [extracellular] ⇌ Acetoacetate [periplasm] | several | - | - | -
Pyruvate transport via diffusion (extracellular to periplasm) | Pyruvate [extracellular] ⇌ Pyruvate [periplasm] | several | - | - | -
L-galactonate transport via diffusion (extracellular to periplasm) | L-Galactonate [extracellular] ⇌ L-Galactonate [periplasm] | several | - | G_KMJ92594__46__1 [KMJ92594.1] | -
Superoxide anion transport via diffusion (extracellular to periplasm) | Superoxide anion [extracellular] ⇌ Superoxide anion [periplasm] | several | - | G_KMJ87945__46__1 [KMJ87945.1] | -
Tungstate transport via diffusion (extracellular to periplasm) | Tungstate [extracellular] ⇌ Tungstate [periplasm] | several | - | G_KMJ92536__46__1 [KMJ92536.1] | -
D-tartrate transport via diffusion (extracellular to periplasm) | D-tartrate [extracellular] ⇌ D-tartrate [periplasm] | several | - | G_KMJ87979__46__1 [KMJ87979.1] | -
Tetracycline transport via diffusion (extracellular to periplasm) | Tetracycline [extracellular] ⇌ Tetracycline [periplasm] | several | - | G_KMJ90570__46__1 [KMJ90570.1] | -
Sodium transport via diffusion (extracellular to periplasm) | Sodium [extracellular] ⇌ Sodium [periplasm] | several | - | G_KMJ88007__46__1 [KMJ88007.1] | -
D-methionine transport via diffusion (extracellular to periplasm) | D-Methionine [extracellular] ⇌ D-Methionine [periplasm] | several | - | G_KMJ88650__46__1 [KMJ88650.1] or G_KMJ87302__46__1 [KMJ87302.1] | -

Subsystem: Transport, Outer Membrane Porin